Methane metabolism in Escherichia coli ATCC 25922
Subsystem of AGORA2 Escherichia coli ATCC 25922, a genome-scale metabolic model of Escherichia coli ATCC 25922, version 2.01. It holds 5 reactions and 6 genes.

reaction | equation | compartment | EC | gene rule | PMID
6P3HXI: 6-phospho-3-hexuloisomerase | D-arabino-6-Phospho-hex-3-ulose <-> D-Fructose 6-phosphate | cytosol | 5.3.1.27 | WP_000339041.1 or (DR76_RS04775 or WP_001149592.1) | -
FALDGAT: alpha,beta-Dihydroxyethyl-TPP:formaldehyde glycolaldehydetransferase | alpha,beta-Dihydroxyethyl-ThDP + formaldehyde <-> glycerone + proton + Thiamine diphosphate | cytosol | - | WP_000006816.1 | -
X5PGAT: D-Xylulose-5-phosphate:formaldehyde glycolaldehydetransferase | formaldehyde + D-xylulose 5-phosphate(2-) <-> glycerone + Glyceraldehyde 3-phosphate | cytosol | - | WP_000006816.1 | -
FALDH2: formaldehyde dehydrogenase | hydroxymethylglutathione + Nicotinamide adenine dinucleotide <-> S-formylglutathionate(1-) + proton + Nicotinamide adenine dinucleotide - reduced | cytosol | 1.1.1, 1.1.1.284 | DR76_RS24085 or WP_000842109.1 | -
SHMGTyOX: S-(hydroxymethyl)glutathione:NADP+ oxidoreductase | S-(hydroxymethyl)glutathione(1-) + Nicotinamide adenine dinucleotide phosphate <-> S-formylglutathionate(1-) + proton + Nicotinamide adenine dinucleotide phosphate - reduced | cytosol | 1.1.1.284 | DR76_RS24085 or WP_000842109.1 | -